AGORA2 Enterococcus faecium VRE 13, a genome-scale metabolic model of Enterococcus faecium VRE 13: subsystems with one or two reactions

Benzoate degradation
- 2-Hydroxymuconate <-> 4-Oxalocrotonate in the cytosol. 4-oxalocrotonate tautomerase (EC 5.3.2.6), encoded by SMC_RS15825.
- 2-Carboxy-2,5-dihydro-5-oxofuran-2-acetate + H+ -> 5-Oxo-4,5-dihydrofuran-2-acetate + CO2 in the cytosol. 4-carboxymuconolactone decarboxylase (EC 4.1.1.44), encoded by SMC_RS10370.

Methane metabolism
- D-arabino-6-Phospho-hex-3-ulose <-> D-Fructose 6-phosphate in the cytosol. 6-phospho-3-hexuloisomerase (EC 5.3.1.27), encoded by SMC_RS07300.

Butanoate metabolism
- (S)-2-Acetolactate + H+ -> (R)-Acetoin + CO2 in the cytosol. acetolactate decarboxylase (EC 4.1.1.5), encoded by SMC_RS10225.
- (R)-Acetoin + CoA + NAD+ <-> Acetaldehyde + Acetyl-CoA + H+ + NADH in the cytosol. acetoin dehydrogenase complex (EC 2.3.1.190), no gene assigned.

Fatty acid oxidation
- acyl carrier protein + Acetyl-CoA <-> Acetyl-ACP + CoA in the cytosol. Acetyl Coenzyme A Acp Transacylase (EC 2.3.1.38), encoded by SMC_RS15935 and SMC_RS15915.
- acyl carrier protein + Malonyl-CoA <-> CoA + Malonyl-[acyl-carrier protein] in the cytosol. Malonyl Coenzyme A-Acp Transacylase (EC 2.3.1.85), encoded by SMC_RS05205 or SMC_RS15925.

Phosphonate and phosphinate metabolism
- (2-Aminoethyl)phosphonate + Pyruvate -> L-alanine + Phosphonoacetaldehyde in the cytosol. 2 aminoethylphosphonate pyruvate transaminase (EC 2.6.1.37), encoded by SMC_RS10565.

Ascorbate and aldarate metabolism
- L-ascorbate-6-phosphate + H2O -> 3-keto-L-gulonate-6-phosphate + H+ in the cytosol. L-ascorbate 6-phosphate lactonase (EC 3.1.1.-), encoded by SMC_RS13715.

Beta-alanine metabolism
- L-aspartate + H+ -> beta-alanine + CO2 in the cytosol. Aspartate 1-Decarboxylase (EC 4.1.1.11, 4.1.1.15), encoded by 1157474.3.2855.peg.

Biotin metabolism
- Holocarboxylase (biotin covalent bound to Lys residue of apoC) + ATP + Bicarbonate -> ADP + Carboxybiotin-carboxyl-carrier protein + H+ + phosphate in the cytosol. biotin-carboxyl-carrier-protein:carbon-dioxide ligase (ADP-forming), encoded by SMC_RS09010 and unknown gene and SMC_RS15900 and SMC_RS15910.

Heme synthesis
- Coproporphyrinogen III + 2 H+ + O2 -> 2 CO2 + 2 H2O + Protoporphyrinogen IX in the cytosol. Coproporphyrinogen Oxidase (O2 Required) (EC 1.3.3.3), encoded by SMC_RS10715.

Nucleotide sugar metabolism
- dTTP + D-Glucose 1-phosphate + H+ -> dTDP-glucose(2-) + Diphosphate in the cytosol. Glucose-1-Phosphate Thymidylyltransferase (EC 2.7.7.24), encoded by SMC_RS16300.
- dTDP-glucose(2-) -> dTDP-4-dehydro-6-deoxy-alpha-D-glucose(2-) + H2O in the cytosol. DTDPglucose 4, 6-Dehydratase (EC 4.2.1.46), encoded by SMC_RS16290.

Urea cycle
- L-Glutamate 5-semialdehyde -> 1-Pyrroline-5-carboxylate + H2O + H+ in the cytosol. L-Glutamate 5-Semialdehyde Dehydratase (Spontaneous), no gene assigned.
- Carbamoyl phosphate + Ornithine <-> L-citrulline + H+ + phosphate in the cytosol. ornithine carbamoyltransferase (EC 2.1.3.3), encoded by 1157474.3.829_21.peg.

Heparan sulfate degradation
- H2O + Lactulose -> D-Fructose + D-Galactose in the cytosol. B-galactosidase (Lactulose), encoded by 1157474.3.925_13.peg or 1157474.3.926_14.peg.

tRNA Charging
- ATP + L-glutamate + tRNA (Glu) -> AMP + L-Glutamyl-tRNA(Glu) + Diphosphate in the cytosol. Glutamyl-tRNA synthetase (EC 6.1.1.17), encoded by SMC_RS09715.

Lipopolysaccharide biosynthesis
- D-Glycero-D-manno-heptose 1,7-bisphosphate + H2O -> D-Glycero-D-manno-heptose 1-phosphate + phosphate in the cytosol. D-glycero-D-manno-heptose 1,7-bisphosphate phosphatase (EC 3.1.3.82, 3.1.3.83), encoded by SMC_RS14525.
- dTDP-4-dehydro-6-deoxy-L-mannose(2-) + H+ + NADPH <-> dTDP-L-rhamnose + NADP+ in the cytosol. dTDP-4-dehydrorhamnose reductase, reversible (EC 1.1.1.133), encoded by SMC_RS16285.

Miscellaneous
- CO2 + H2O <-> H+ + Bicarbonate in the cytosol. Carboxylic Acid Dissociation (EC 4.2.1.1), no gene assigned.

Histidine metabolism
- H2O + L-Histidinol phosphate -> L-Histidinol + phosphate in the cytosol. histidinol-phosphatase (EC 3.1.3.15), encoded by 1157474.3.2901_11.peg.

Selenoamino acid metabolism
- H2O + selenomethionine <-> 2-Oxobutanoate + Methaneselenol + Ammonium in the cytosol. Cystathionine Gamma-Lyase (EC 4.4.1.1), encoded by 1157474.3.2493.peg or 1157474.3.2494.peg.

Biosynthesis of siderophore group nonribosomal peptides
- H2O + Isochorismate -> 2,3-Dihydro-2,3-dihydroxybenzoate + Pyruvate in the cytosol. isochorismatase (EC 3.3.2.1), encoded by SMC_RS18360 or SMC_RS11345.

Others
- Malonate + H+ -> Acetate + CO2 in the cytosol. Malonate decarboxylase (EC 4.1.1.89), encoded by SMC_RS05225 and unknown gene and SMC_RS05215 and unknown genes and SMC_RS05210 and SMC_RS05220.
- H2O + Peptide-L-methionine + Oxidized thioredoxin <-> Peptide-L-methionine (R)-S-oxide + Reduced thioredoxin in the cytosol. Peptide-methionine thioredoxin-disulfide S-oxidoreductase, encoded by SMC_RS04505.

Aminophosphonate metabolism
- H2O + Phosphonoacetaldehyde -> Acetaldehyde + phosphate in the cytosol. phosphonoacetaldehyde hydrolase (EC 3.11.1.1), encoded by SMC_RS10560 or SMC_RS10555.

Oxidative phosphorylation
- H2O + Diphosphate -> H+ + 2 phosphate in the cytosol. Inorganic Diphosphatase (EC 3.6.1.1), encoded by SMC_RS13175.

Lipoate metabolism
- ATP + Lipoate <-> lipoyl-AMP(1-) + Diphosphate in the cytosol. RE1944 (EC 2.3.1.65), encoded by SMC_RS17205.

Sulfur metabolism
- H+ + NADPH + Oxidized thioredoxin <-> NADP+ + Reduced thioredoxin in the cytosol. Thioredoxin reductase (EC 1.8.1.9), encoded by SMC_RS05805 or SMC_RS14705.

Unassigned
- ATP + D-glycerate -> 3-Phospho-D-glycerate + ADP + H+ in the cytosol. ATP:(R)-Glycerate 3-Phosphotransferase Ec:2.7.1.31, encoded by SMC_RS11080 or SMC_RS17710 or SMC_RS09085.